# Cardiolipin Biosynthesis CL(i-15:0/i-19:0/22:0/24:0) (SMP0475128)

Organism: Homo sapiens
Category: Metabolite Pathway / Metabolic

## Description
Cardiolipin (CL) is an important component of the inner mitochondrial membrane where it constitutes about 20% of the total lipid composition. It is essential for the optimal function of numerous enzymes that are involved in mitochondrial energy metabolism (Wikipedia). Cardiolipin biosynthesis occurs mainly in the mitochondria, but there also exists an alternative synthesis route for CDP-diacylglycerol that takes place in the endoplasmic reticulum. This second route may supplement this pathway. All membrane-localized enzymes are coloured dark green in the image. First, dihydroxyacetone phosphate (or glycerone phosphate) from glycolysis is used by the cytosolic enzyme glycerol-3-phosphate dehydrogenase [NAD(+)] to synthesize sn-glycerol 3-phosphate. Second, the mitochondrial outer membrane enzyme glycerol-3-phosphate acyltransferase esterifies an acyl-group to the sn-1 position of sn-glycerol 3-phosphate to form 1-acyl-sn-glycerol 3-phosphate (lysophosphatidic acid or LPA). Third, the enzyme 1-acyl-sn-glycerol-3-phosphate acyltransferase converts LPA into phosphatidic acid (PA or 1,2-diacyl-sn-glycerol 3-phosphate) by esterifying an acyl-group to the sn-2 position of the glycerol backbone. PA is then transferred to the inner mitochondrial membrane to continue cardiolipin synthesis. Fourth, magnesium-dependent phosphatidate cytidylyltransferase catalyzes the conversion of PA into CDP-diacylglycerol. Fifth, CDP-diacylglycerol--glycerol-3-phosphate 3-phosphatidyltransferase synthesizes phosphatidylglycerophosphate (PGP). Sixth, phosphatidylglycerophosphatase and protein-tyrosine phosphatase dephosphorylates PGP to form phosphatidylglycerol (PG). Last, cardiolipin synthase catalyzes the synthesis of cardiolipin by transferring a phosphatidyl group from a second CDP-diacylglycerol to PG. It requires a divalent metal cation cofactor.

## References
PMID 16678169, PMID 21173190, PMID 22409430, PMID 16460752, PMID 24549054, PMID 7772607, PMID 14702039, PMID 17974005